Path2Models BMID000000141247: Cysteine and methionine metabolism
Organism: Cupriavidus necator (strain ATCC 17699 / H16 / DSM 428 / Stanier 337)
39 reactions and 55 genes.
The model assigns no subsystems; reactions are grouped by the KEGG pathway of their KEGG reaction, so a group may be only a fragment of its pathway. Arrows are two-way because the pipeline did not curate directions.

- ATP + L-aspartate(1-) ⇌ 4-phosphonato-L-aspartic acid(2-) + ADP in the intracellular. ATP:L-aspartate 4-phosphotransferase (EC 2.7.2.4), encoded by H16_A1225 or MetaCyc_GJUJ_1222_MONOMER. KEGG R00480.
- H(+) + 4-phosphonato-L-aspartic acid(2-) + NADPH ⇌ L-aspartate 4-semialdehyde + NADP(+) + phosphate in the intracellular. L-Aspartate-4-semialdehyde:NADP+ oxidoreductase (phosphorylating) (EC 1.2.1.11), encoded by H16_A2618 or MetaCyc_GJUJ_2585_MONOMER. KEGG R02291.
- H(+) + NADH(2-) + L-aspartate 4-semialdehyde ⇌ L-homoserine zwitterion + NAD(+) in the intracellular. L-Homoserine:NAD+ oxidoreductase (EC 1.1.1.3), encoded by H16_A2266. KEGG R01773.
- H(+) + L-aspartate 4-semialdehyde + NADPH ⇌ L-homoserine zwitterion + NADP(+) in the intracellular. L-homoserine:NADP+ oxidoreductase (EC 1.1.1.3), encoded by H16_A2266 or MetaCyc_GJUJ_2234_MONOMER. KEGG R01775.
- CoA + O-acetyl-L-homoserine zwitterion ⇌ acetyl-CoA(4-) + L-homoserine zwitterion in the intracellular. Acetyl-CoA:L-homoserine O-acetyltransferase (EC 2.3.1.31), encoded by H16_A0211 or MetaCyc_GJUJ_211_MONOMER. KEGG R01776.
- CoA + O-acetyl-L-serine zwitterion ⇌ acetyl-CoA(4-) + L-serine in the intracellular. acetyl-CoA:L-serine O-acetyltransferase (EC 2.3.1.30), encoded by H16_A1216 or MetaCyc_GJUJ_1213_MONOMER. KEGG R00586.
- 2-aminoacrylic acid + H2O ⇌ L-serine in the intracellular. L-Serine hydro-lyase (EC 4.3.1.17), encoded by H16_A3622. KEGG R00590.
- H(+) + NADH(2-) + 3-mercaptopyruvate ⇌ NAD(+) + 3-Mercaptolactate in the intracellular. 3-Mercaptolactate:NAD+ oxidoreductase (EC 1.1.1.27), encoded by H16_A0666. KEGG R03104.
- adenine + 5-S-methyl-5-thio-alpha-D-ribofuranose ⇌ 5'-S-methyl-5'-thioadenosine + H2O in the intracellular. Methylthioadenosine methylthioribohydrolase (EC 3.2.2.16, 3.2.2.9), encoded by H16_A3337. KEGG R01401.
- H(+) + spermidine(3+) + 5'-S-methyl-5'-thioadenosine ⇌ putrescine + S-adenosylmethioninaminium in the intracellular. S-adenosylmethioninamine:putrescine 3-aminopropyltransferase (EC 2.5.1.16), encoded by H16_A1603 or H16_A2204 or H16_A2643 or H16_A2647 or MetaCyc_GJUJ_1600_MONOMER or MetaCyc_GJUJ_2172_MONOMER or MetaCyc_GJUJ_2610_MONOMER or MetaCyc_GJUJ_2612_MONOMER. KEGG R01920.
- H(+) + 5'-S-methyl-5'-thioadenosine + spermine(4+) ⇌ spermidine(3+) + S-adenosylmethioninaminium in the intracellular. S-adenosylmethioninamine:spermidine 3-aminopropyltransferase (EC 2.5.1.16, 2.5.1.22), encoded by H16_A1603 or H16_A2204 or H16_A2643 or H16_A2647. KEGG R02869.
- H(+) + S-adenosyl-L-methionine ⇌ CO(2) + S-adenosylmethioninaminium in the intracellular. S-adenosyl-L-methionine carboxy-lyase [(5-deoxy-5-adenosyl)(3-aminopropyl)methylsulfonium-forming] (EC 4.1.1.50), no gene assigned. KEGG R00178.
- H2O + L-cystathionine dizwitterion ⇌ homocysteine zwitterion + NH4(+) + pyruvate in the intracellular. L-cystathionine L-homocysteine-lyase (deaminating; pyruvate-forming) (EC 4.4.1.8), encoded by H16_A1447 or MetaCyc_GJUJ_1444_MONOMER. KEGG R01286.
- O-succinyl-L-homoserinate(1-) + hydrogen sulfide ⇌ homocysteine zwitterion + succinate(2-) in the intracellular. O4-succinyl-L-homoserine:hydrogen sulfide S-(3-amino-3-carboxypropyl)transferase (EC 2.5.1.-, 2.5.1.48, 4.2.99.9), encoded by H16_A2606. KEGG R01288.
- L-methionine zwitterion + (6S)-5,6,7,8-tetrahydrofolate ⇌ homocysteine zwitterion + 5-methyltetrahydrofolate(2-) in the intracellular. 5-Methyltetrahydrofolate:L-homocysteine S-methyltransferase (EC 2.1.1.13, 2.1.1.14), encoded by H16_A0150 or H16_A0151 or H16_B1581 or MetaCyc_GJUJ_151_MONOMER. KEGG R00946.
- homocysteine zwitterion + 5-methyltetrahydropteroyltri-L-glutamate(4-) ⇌ tetrahydropteroyltri-L-glutamate(4-) + L-methionine zwitterion in the intracellular. 5-Methyltetrahydropteroyltri-L-glutamate:L-homocysteine S-methyltransferase (EC 2.1.1.14), encoded by H16_B1581 or H16_A0150 or H16_A0151 or MetaCyc_GJUJ_5284_MONOMER. KEGG R04405.
- 4-methylthio-2-oxobutanoate + L-glutamate ⇌ 2-oxoglutarate + L-methionine zwitterion in the intracellular. R07396 (EC 2.6.1.2, 2.6.1.42, 2.6.1.5, 2.6.1.57, 2.6.1.6, 2.6.1.73), encoded by H16_A1151 or H16_B1081. KEGG R07396.
- 2-oxoglutarate + 3-sulfino-L-alanine ⇌ 3-sulfinyl-pyruvate + L-glutamate in the intracellular. 3-sulfino-L-alanine:2-oxoglutarate aminotransferase (EC 2.6.1.-, 2.6.1.1), encoded by MetaCyc_GJUJ_2973_MONOMER. KEGG R02619.
- H(+) + pyruvate + HSO(3)(-) ⇌ H(+) + H2O + 3-sulfinyl-pyruvate in the intracellular. R04861, no gene assigned. KEGG R04861.
- 2-oxoglutarate + L-cysteate(1-) ⇌ 3-sulfonatopyruvate(2-) + L-glutamate in the intracellular. L-cysteate:2-oxoglutarate aminotransferase (EC 2.6.1.1), encoded by MetaCyc_GJUJ_2973_MONOMER. KEGG R02433.
- 2-oxoglutarate + L-cysteine zwitterion ⇌ 3-mercaptopyruvate + L-glutamate in the intracellular. L-Cysteine:2-oxoglutarate aminotransferase (EC 2.6.1.1, 2.6.1.3), encoded by MetaCyc_GJUJ_4876_MONOMER. KEGG R00895.
- pyruvate + trioxidosulfanidosulfate(1-) ⇌ 3-mercaptopyruvate + HSO(3)(-) in the intracellular. 3-Mercaptopyruvate:cyanide sulfurtransferase (EC 2.8.1.2), encoded by H16_A2737. KEGG R03105.
- H(+) + thioredoxin + trioxidosulfanidosulfate(1-) + O-acetyl-L-homoserine zwitterion ⇌ homocysteine zwitterion + thioredoxin disulfide + acetate + HSO(3)(-) in the intracellular. O-acetyl-L-homoserine acetate-lyase (L-homocysteine forming) (EC 2.5.1.49), encoded by H16_A1313 or H16_B2229. KEGG R02026.
- acetate + L-cysteine zwitterion ⇌ O-acetyl-L-serine zwitterion + hydrogen sulfide in the intracellular. O3-acetyl-L-serine:hydrogen-sulfide 2-amino-2-carboxyethyltransferase (EC 2.5.1.47, 2.5.1.49, 2.5.1.65, 4.2.99.8), encoded by H16_A0807 or H16_A1903 or H16_B2378 or MetaCyc_GJUJ_6078_MONOMER or MetaCyc_GJUJ_806_MONOMER or MetaCyc_GJUJ_1872_MONOMER. KEGG R00897.
- H(+) + S-sulfo-L-cysteine + acetate ⇌ trioxidosulfanidosulfate(1-) + O-acetyl-L-serine zwitterion in the intracellular. O3-Acetyl-L-serine acetate-lyase (adding hydrogen sulfide) (EC 2.5.1.47, 2.5.1.48), encoded by H16_A0807 or MetaCyc_GJUJ_6078_MONOMER or MetaCyc_GJUJ_806_MONOMER or MetaCyc_GJUJ_1872_MONOMER. KEGG R03132.
- H2O + L-cysteine zwitterion ⇌ H(+) + NH4(+) + pyruvate + hydrogen sulfide in the intracellular. L-Cysteine hydrogen-sulfide-lyase (deaminating; pyruvate-forming) (EC 4.1.99.1, 4.4.1.1, 4.4.1.8), encoded by H16_A1447. KEGG R00782.
- O-acetyl-L-homoserine zwitterion + hydrogen sulfide ⇌ homocysteine zwitterion + acetate in the intracellular. O-acetyl-L-homoserine:hydrogen sulfide S-(3-amino-3-carboxypropyl)transferase (EC 2.5.1.49, 4.2.99.10, 4.2.99.8), encoded by H16_A1313 or H16_B2229 or MetaCyc_GJUJ_5929_MONOMER or MetaCyc_GJUJ_1310_MONOMER. KEGG R01287.
- S-adenosyl-L-homocysteine + H2O ⇌ homocysteine zwitterion + adenosine in the intracellular. S-Adenosyl-L-homocysteine hydrolase (EC 3.3.1.1), encoded by H16_A0244 or MetaCyc_GJUJ_244_MONOMER. KEGG R00192.
- H(+) + S-adenosyl-L-homocysteine + L-methionine zwitterion ⇌ homocysteine zwitterion + S-adenosyl-L-methionine in the intracellular. S-Adenosyl-L-methionine:L-homocysteine S-methyltransferase (EC 2.1.1.-, 2.1.1.10), encoded by H16_A0150 or H16_A0151 or H16_B1581. KEGG R00650.
- H2O + ATP + L-methionine zwitterion ⇌ diphosphate(3-) + S-adenosyl-L-methionine + phosphate in the intracellular. ATP:L-methionine S-adenosyltransferase (EC 2.5.1.6), encoded by H16_A0230 or H16_A1975 or MetaCyc_GJUJ_230_MONOMER or MetaCyc_GJUJ_1944_MONOMER. KEGG R00177.
- homocysteine zwitterion + betaine ⇌ N,N-dimethylglycine zwitterion + L-methionine zwitterion in the intracellular. Trimethylaminoacetate:L-homosysteine S-methyltransferase (EC 2.1.1.5), encoded by H16_A0150 or H16_A0151 or H16_B1581 or MetaCyc_GJUJ_150_MONOMER. KEGG R02821.
- H2O + dioxygen + L-methionine zwitterion ⇌ NH4(+) + hydrogen peroxide + 4-methylthio-2-oxobutanoate in the intracellular. L-Methionine:oxygen oxidoreductase (deaminating) (EC 1.4.3.2), encoded by H16_A1151 or H16_B1081. KEGG R00648.
- H2O + L-cystine zwitterion ⇌ NH4(+) + pyruvate + 3-disulfanyl-L-alanine zwitterion in the intracellular. L-Cystine L-Cysteine-lyase (deaminating) (EC 4.4.1.1, 4.4.1.8), encoded by H16_A1447. KEGG R02408.
- H(+) + H2O + O-succinyl-L-homoserinate(1-) ⇌ 2 H(+) + NH4(+) + 2-oxobutanoate + succinate(2-) in the intracellular. O-Succinyl-L-homoserine succinate-lyase (deaminating; 2-oxobutanoate-forming) (EC 2.5.1.48, 4.2.99.9), encoded by MetaCyc_GJUJ_2573_MONOMER. KEGG R00999.
- H(+) + succinate(2-) + L-cystathionine dizwitterion ⇌ L-cysteine zwitterion + O-succinyl-L-homoserinate(1-) in the intracellular. O-Succinyl-L-homoserine succinate-lyase (adding cysteine) (EC 2.5.1.48, 4.2.99.9), encoded by MetaCyc_GJUJ_2573_MONOMER. KEGG R03260.
- H(+) + 3-sulfino-L-alanine ⇌ dioxygen + L-cysteine zwitterion in the intracellular. L-Cysteine:oxygen oxidoreductase (EC 1.13.11.20), encoded by MetaCyc_GJUJ_5563_MONOMER. KEGG R00893.
- homocysteine zwitterion + (S)-4,5-dihydroxypentane-2,3-dione ⇌ S-(5-deoxy-D-ribos-5-yl)-L-homocysteine zwitterion in the intracellular. S-(5-deoxy-D-ribos-5-yl)-L-homocysteine homocysteine-lyase [(4S)-4,5-dihydroxypentan-2,3-dione-forming] (EC 4.4.1.21), no gene assigned. KEGG R01291.
- adenine + S-(5-deoxy-D-ribos-5-yl)-L-homocysteine zwitterion ⇌ S-adenosyl-L-homocysteine + H2O in the intracellular. S-Adenosyl-L-homocysteine homocysteinylribohydrolase (EC 3.2.2.9), encoded by H16_A3337 or MetaCyc_GJUJ_3301_MONOMER. KEGG R00194.
- H(+) + 3-sulfino-L-alanine ⇌ L-alanine zwitterion + sulfur dioxide in the intracellular. 3-Sulfino-L-alanine 4-carboxy-lyase (EC 4.1.1.12), encoded by H16_A3009. KEGG R00863.